Cardiolipin Biosynthesis CL(16:0/18:0/18:2(9Z,12Z)/20:2(11Z,14Z)) (PW323943)

Organism: Mus musculus
Category: Metabolic
Propagated by homology from PW239835

Reactions among these elements:
1. Dihydroxyacetone phosphate + NADH => Glycerol 3-phosphate + NAD; catalyst: Glycerol-3-phosphate dehydrogenase [NAD(+)], cytoplasmic (Gpd1)
2. LysoPA(16:0/0:0) + Stearoyl-CoA => PA(16:0/18:0) + Coenzyme A; catalyst: 1-Acyl-sn-glycerol-3-phosphate acyltransferase epsilon (Agpat5)
3. Cytidine triphosphate + PA(16:0/18:0) => Pyrophosphate + CDP-DG(16:0/18:0); catalyst: Phosphatidate cytidylyltransferase 2 (Cds2)
4. CDP-DG(16:0/18:0) + Glycerol 3-phosphate => PGP(16:0/18:0) + Cytidine monophosphate; catalyst: CDP-diacylglycerol--glycerol-3-phosphate 3-phosphatidyltransferase, mitochondrial (Pgs1)

Proteins:
Glycerol-3-phosphate dehydrogenase [NAD(+)], cytoplasmic (Gpd1, P13707); Glycerol-3-phosphate dehydrogenase [NAD(+)], cytoplasmic (Gpd1, Q5DTS5); 1-Acyl-sn-glycerol-3-phosphate acyltransferase epsilon (Agpat5, Q9D1E8); 1-acyl-sn-glycerol-3-phosphate acyltransferase epsilon (Agpat5, Q8CGN6); Phosphatidate cytidylyltransferase 2 (Cds2, Q99L43); Phosphatidate cytidylyltransferase 2 (Cds2, Q6NSU1); CDP-diacylglycerol--glycerol-3-phosphate 3-phosphatidyltransferase, mitochondrial (Pgs1, Q8BHF7); CDP-diacylglycerol--glycerol-3-phosphate 3-phosphatidyltransferase, mitochondrial (Pgs1, Q8R4R7); Phosphatidylglycerophosphatase and protein-tyrosine phosphatase 1 (Ptpmt1, Q66GT5); Phosphatidylglycerophosphatase and protein-tyrosine phosphatase 1 (Ptpmt1, Q9D622); Glycerol-3-phosphate acyltransferase; Cardiolipin synthase

Genes in the diagram:
Gpam, Crls1

Metabolites:
CDP-DG(16:0/18:0); Coenzyme A; Cytidine monophosphate; Cytidine triphosphate; Dihydroxyacetone phosphate; Glycerol 3-phosphate; Hydrogen Ion; LysoPA(16:0/0:0); NAD; NADH; PA(16:0/18:0); PG(16:0/16:0); PGP(16:0/18:0); Phosphate; Pyrophosphate; Stearoyl-CoA; Water

Summary:
Cardiolipin (CL) is an important component of the inner mitochondrial membrane where it constitutes about 20% of the total lipid composition. It is essential for the optimal function of numerous enzymes that are involved in mitochondrial energy metabolism (Wikipedia). Cardiolipin biosynthesis occurs mainly in the mitochondria, but there also exists an alternative synthesis route for CDP-diacylglycerol that takes place in the endoplasmic reticulum. This second route may supplement this pathway. All membrane-localized enzymes are coloured dark green in the image. First, dihydroxyacetone phosphate (or glycerone phosphate) from glycolysis is used by the cytosolic enzyme glycerol-3-phosphate dehydrogenase [NAD(+)] to synthesize sn-glycerol 3-phosphate. Second, the mitochondrial outer membrane enzyme glycerol-3-phosphate acyltransferase esterifies an acyl-group to the sn-1 position of sn-glycerol 3-phosphate to form 1-acyl-sn-glycerol 3-phosphate (lysophosphatidic acid or LPA). Third, the enzyme 1-acyl-sn-glycerol-3-phosphate acyltransferase converts LPA into phosphatidic acid (PA or 1,2-diacyl-sn-glycerol 3-phosphate) by esterifying an acyl-group to the sn-2 position of the glycerol backbone. PA is then transferred to the inner mitochondrial membrane to continue cardiolipin synthesis. Fourth, magnesium-dependent phosphatidate cytidylyltransferase catalyzes the conversion of PA into CDP-diacylglycerol. Fifth, CDP-diacylglycerol--glycerol-3-phosphate 3-phosphatidyltransferase synthesizes phosphatidylglycerophosphate (PGP). Sixth, phosphatidylglycerophosphatase and protein-tyrosine phosphatase dephosphorylates PGP to form phosphatidylglycerol (PG). Last, cardiolipin synthase catalyzes the synthesis of cardiolipin by transferring a phosphatidyl group from a second CDP-diacylglycerol to PG. It requires a divalent metal cation cofactor.